lane122s000523_bin.1.p (franciscozorrilla/soil_auxo), a genome-scale metabolic model of an organism or community that the file does not name: subsystems with one or two reactions
The model file names no subsystems; reactions are grouped by the subsystem or pathway that their identifiers have in BiGG, VMH, KEGG or MetaCyc, so a group may be only a fragment of its pathway.

Pantothenate and CoA biosynthesis
- 2-Dehydropantoate <=> 3-Methyl-2-oxobutanoate + Formaldehyde in the cytosol. 2-dehydropantoate formaldehyde-lyase (3-methyl-2-oxobutanoate-forming) (EC 2.1.2.11, 4.1.2.12), no gene assigned.
- Beta-Alanine + ATP + (R)-Pantoate => AMP + H+ + (R)-Pantothenate + Diphosphate in the cytosol. Pantoate---beta-alanine ligase (EC 6.3.2.1), no gene assigned.

Ubiquinone and other terpenoid-quinone biosynthesis
- 2-Oxoglutarate + H+ + Isochorismate <=> 2-Succinyl-6-hydroxy-2,4-cyclohexadiene-1-carboxylate + CO2 + Pyruvate in the cytosol. 2 succinyl 6 hydroxy 2 4 cyclohexadiene 1 carboxylate synthase (EC 2.2.1.9, 2.5.1.64, 4.1.1.71, 4.1.3.-, 4.2.99.20), no gene assigned.

PHAs Metabolism
- (R)-3-Hydroxyoctanoyl-[acyl-carrier protein] + CoA <=> Acyl carrier protein + (R)-Hydroxyoctanoyl-CoA in the cytosol. 3 Hydroxyacyl ACPCoA Transacylase, no gene assigned.
- 3-Oxooctanoyl-CoA + H+ + NADPH <=> (R)-Hydroxyoctanoyl-CoA + NADP+ in the cytosol. 3R  3 Hydroxyacyl CoANADP oxidoreductase (EC 1.1.1.36), no gene assigned.

Benzoate degradation
- CoA + 3-Oxoadipyl-CoA => Acetyl-CoA + Succinyl-CoA in the cytosol. 3-oxoadipyl-CoA thiolase (EC 2.3.1.16, 2.3.1.174), encoded by NODE_1_length_613328_cov_128_653889_129.

Cofactor and Prosthetic Group Biosynthesis, Thiamine Metabolism
- 4-Hydroxy-benzyl alcohol + NAD+ <=> 4-Hydroxybenzaldehyde + H+ + NADH in the cytosol. 4 hydroxy benzyl alcohol dehydrogenase, no gene assigned.

Fructose and mannose metabolism
- ATP + D-Galactose => ADP + D-Galactose 6-phosphate + H+ in the cytosol. A6PAG, no gene assigned.
- NAD+ + D-Sorbitol => D-Fructose + H+ + NADH in the cytosol. D sorbitol dehydrogenase  D fructose producing (EC 1.1.1.14, 1.1.1.15), encoded by NODE_4_length_342622_cov_117_490184_209.

Energy Production and Conversion
- H+ + Pyruvate + Thiamine diphosphate => CO2 + Hydroxy ethyl Thiamin diphosphate in the cytosol. Acetolactate synthase (EC 2.2.1.6), no gene assigned.
- FAD + 2 H+ + Menaquinone 7 + Succinate => FADH2 + Fumarate + Menaquinol 7 in the cytosol. Succinate dehydrogenase dehydrogenase (menaquinone 8 as acceptor), no gene assigned.

Alternate Carbon, Butanediol Metabolism
- R Acetoin + CoA + NAD+ => Acetaldehyde + Acetyl-CoA + H+ + NADH in the cytosol. Acetoin dehydrogenase, encoded by NODE_14_length_139607_cov_125_997198_36 or NODE_18_length_100081_cov_128_266959_31.

Pyruvate Met
- Acetyl phosphate + H2O => Acetate + H+ + Phosphate in the cytosol. Acylphosphatase (2) (EC 3.6.1.7), encoded by NODE_8_length_198552_cov_127_320247_100.

Coenzymes and prosthetic groups
- 5-amino-1-(5-phospho-D-ribosyl)imidazole + H2O => 4-Amino-5-hydroxymethyl-2-methylpyrimidine + Glycolaldehyde + 0.5 O2 + Phosphate in the cytosol. 4 amino 5 hydroxymethyl 2 methylpyrimidine synthetase, encoded by NODE_8_length_198552_cov_127_320247_172.

Purine metabolism (De novo)
- 5-amino-1-(5-phospho-D-ribosyl)imidazole + ATP + CO2 + H2O => 5-amino-1-(5-phospho-D-ribosyl)imidazole-4-carboxylate + ADP + 2 H+ + Phosphate in the cytosol. Phosphoribosylaminoimidazole carboxylase  ATP dependent, encoded by NODE_13_length_139702_cov_122_783907_127 and NODE_13_length_139702_cov_122_783907_128.

1 2 Propanediol Catabolism
- H+ + NADH + Propanal <=> NAD+ + 1-Propanol in the cytosol. Alcohol dehydrogenase Propanal (EC 1.1.1.1, 1.1.1.2, 1.1.1.202, 1.1.1.21, 1.1.1.51), encoded by NODE_30_length_73272_cov_124_262081_12 or NODE_5_length_315243_cov_102_886720_266.

Redox Metabolism
- Formaldehyde + H2O + NAD+ => Formate + 2 H+ + NADH in the cytosol. Aldehyde dehydrogenase  formaldehyde  NAD (EC 1.2.1.46), encoded by NODE_6_length_295548_cov_129_098108_85.
- ATP + CoA + Formate <=> AMP + Formyl-CoA(4-) + Diphosphate in the cytosol. FORMCOAL, no gene assigned.

Sulfur metabolism
- Adenosine 5'-phosphosulfate + Reduced thioredoxin => AMP + 2 H+ + Sulfite + Oxidized thioredoxin in the cytosol. Adenosine 5'-phosphosulfate reductase; (EC 1.8.4.10), encoded by NODE_5_length_315243_cov_102_886720_17.
- 2 H+ + Adenosine 3',5'-bisphosphate + Sulfate <=> H2O + 3'-Phosphoadenylyl sulfate in the cytosol. PAPSSH (EC 3.6.2.2), no gene assigned.

arsenate detoxification II
- Arsenate + Reduced thioredoxin + 2 H+ => Arsenite + H2O + Oxidized thioredoxin in the cytosol. Arsenate reductase (thioredoxin) (EC 1.20.4.1, 1.20.4.4), encoded by NODE_7_length_273021_cov_101_809884_219.

Transport of unknown mechanism
- Biotin [cytosol] <=> Biotin [extracellular space]. Release of biotin across the basolatral membrane, no gene assigned.
- 2,3-diaminopropionate [extracellular space] => 2,3-diaminopropionate [cytosol]. D23APt, no gene assigned.

ROS Detoxification
- 2 Hydrogen peroxide => 2 H2O + O2 in the cytosol. Catalase (EC 1.11.1.21, 1.11.1.6), encoded by NODE_7_length_273021_cov_101_809884_32.
- 2 H+ + 2 Superoxide anion => Hydrogen peroxide + O2 in the cytosol. Superoxide dismutase (EC 1.15.1.1), encoded by NODE_22_length_93060_cov_114_457320_86 or NODE_33_length_59964_cov_125_155009_26 or NODE_37_length_49265_cov_120_659145_1.

Energy Metabolism
- 2 Ferrocytochrome C [cytosol] + 4 H+ [cytosol] + 0.5 O2 [cytosol] => 2 Ferricytochrome c [cytosol] + H2O [cytosol] + 2 H+ [periplasm]. Cytochrome-c oxidase (2 protons translocated) periplasm (EC 1.9.3.1), encoded by NODE_68_length_16418_cov_99_706811_7 and NODE_6_length_295548_cov_129_098108_204 and NODE_6_length_295548_cov_129_098108_205.
- 2 Ferricytochrome c [cytosol] + H+ [cytosol] + Menaquinol 8 [cytosol] => 2 Ferrocytochrome C [cytosol] + 3 H+ [periplasm] + Menaquinone 8 [cytosol]. Menaquinone cytochrome oxidoreductase (periplasmic) 3 proton translocated / 2e-, encoded by NODE_16_length_105645_cov_125_161848_110.

Folate biosynthesis
- Dihydroneopterin => 2 Amino 4 hydroxy 6 hydroxymethyl 7 8 dihydropteridine + Glycolaldehyde in the cytosol. Dihydroneopterin aldolase, encoded by NODE_18_length_100081_cov_128_266959_37.
- 2 Amino 4 hydroxy 6 hydroxymethyl 7 8 dihydropteridine + 4-Aminobenzoate => Dihydropteroate + H2O in the cytosol. Dihydropteroate synthase, encoded by NODE_18_length_100081_cov_128_266959_36.

Riboflavin metabolism
- GTP + 3 H2O => 2 5 Diamino 6 hydroxy 4 5 phosphoribosylamino pyrimidine + Formate + 2 H+ + Diphosphate in the cytosol. GTP cyclohydrolase II, encoded by NODE_18_length_100081_cov_128_266959_32 or NODE_39_length_46107_cov_120_183141_2.
- 2 5 Diamino 6 hydroxy 4 5 phosphoribosylamino pyrimidine + H2O + H+ => 5-Amino-6-(5'-phosphoribosylamino)uracil + Ammonium in the cytosol. Diaminohydroxyphosphoribosylaminopyrimidine deaminase, no gene assigned.

Inositol Metabolism
- D-2,3-Diketo 4-deoxy-epi-inositol + H2O => 2-Deoxy-5-keto-D-gluconic acid + H+ in the cytosol. D-2,3-Diketo 4-deoxy-epi-inositol dehydratase (EC 3.7.1), encoded by NODE_6_length_295548_cov_129_098108_194 and NODE_6_length_295548_cov_129_098108_196.

Alternate Carbon, Ascorbate and Aldarate Metabolism
- 2,5-diketo-D-gluconate + H+ + NADPH => 2-Dehydro-D-gluconate + NADP+ in the cytosol. 2 5 diketo D gluconate reductase, no gene assigned.
- 2 5 Dioxopentanoate + H2O + NADP+ <=> 2-Oxoglutarate + 2 H+ + NADPH in the cytosol. Ketoglutarate semialdehyde dehydrogenase, no gene assigned.

Alternate Carbon and Nitrogen source, D Amino acids Metabolism
- L-Cysteine <=> D-Cysteine in the cytosol. Cysteine racemase, no gene assigned.

Fatty Acid Metabolism
- ATP + 8 CoA + 7 FAD + 7 H2O + Hexadecanoate (n-C16:0) + 7 NAD+ => 8 Acetyl-CoA + AMP + 7 FADH2 + 7 H+ + 7 NADH + Diphosphate in the cytosol. Fatty acid oxidation (n-C16:0), no gene assigned.
- Decanoate (n-C10:0) + 3 H+ + Malonyl CoA + 2 NADPH => CO2 + CoA + Dodecanoate (n-C12:0) + H2O + 2 NADP+ in the cytosol. Fatty acid synthase  n C120 (EC 2.3.1.85), no gene assigned.

Methane metabolism
- Formate + NAD+ => CO2 + NADH in the cytosol. Formate dehydrogenase (EC 1.2.1.2), encoded by NODE_10_length_184505_cov_114_591526_13 or NODE_8_length_198552_cov_127_320247_12.

Iron uptake and metabolism
- Iron (Fe3+) + Pyoverdine P putida specific <=> Ferrypyoverdine P putida KT2440 specific in the extracellular space. Ferripyoverdine complex formation  P putida KT2440 specific, spontaneous (no gene).

Starch and sucrose metabolism
- H2O + Alpha,alpha'-Trehalose 6-phosphate <=> D-Fructose + D-Glucose 6-phosphate in the cytosol. Beta-fructofuranosidase, no gene assigned.
- H2O + Maltose => 2 D-Glucose in the cytosol. Alpha glucosidase (EC 3.2.1.20), encoded by NODE_32_length_60426_cov_100_171121_30.

PEP-dependent transporter
- L-fuculose [extracellular space] + Phosphoenolpyruvate [cytosol] => L-Fuculose 1-phosphate [cytosol] + Pyruvate [cytosol]. FUCpts, no gene assigned.

Galactose metabolism
- Beta D-Galactose => D-Galactose in the cytosol. Aldose 1-epimerase (galactose) (EC 5.1.3.3), encoded by NODE_43_length_44251_cov_102_659528_26.

Secondary transporters
- Beta D-Galactose [extracellular space] + H+ [extracellular space] => Beta D-Galactose [cytosol] + H+ [cytosol]. GALt2_3, no gene assigned.
- H+ [extracellular space] + D-Sorbitol [extracellular space] => H+ [cytosol] + D-Sorbitol [cytosol]. D sorbitol transport in via proton symport, no gene assigned.

One carbon pool by folate
- S Aminomethyldihydrolipoylprotein CH6NS2X + 5,6,7,8-Tetrahydrofolate => Dihydrolipolprotein H2S2X + 5,10-Methylenetetrahydrofolate + Ammonium in the cytosol. Glycine cleavage complex (EC 2.1.2.10), no gene assigned.

Lysine degradation
- Glutaryl-CoA mitochondria <=> Crotonoyl-CoA + CO2 + H+ in the cytosol. GCDH, no gene assigned.

Membrane Metabolism
- 5 L Glutamyl L alanine => 5-Oxoproline + L-Alanine in the cytosol. GGLUCT2, no gene assigned.

Lipid Metabolism
- D-Glucarate [extracellular space] <=> D-Glucarate [cytosol]. Transport by Glut-5 Transporter into Extracellular Space, no gene assigned.

Glyoxylate Metabolism
- Glyoxylate + H+ + NADH => Glycolate + NAD+ in the cytosol. Glycolate dehydrogenase (NAD) (EC 1.1.1.26, 1.1.1.29, 1.1.1.79), encoded by NODE_20_length_97922_cov_124_832582_55 or NODE_26_length_79457_cov_129_393638_39 or NODE_36_length_51845_cov_125_330610_24.
- Glyoxylate + H+ + NADPH => Glycolate + NADP+ in the cytosol. Glycolate dehydrogenase (NADP) (EC 1.1.1.79), encoded by NODE_20_length_97922_cov_124_832582_55 or NODE_26_length_79457_cov_129_393638_39 or NODE_36_length_51845_cov_125_330610_24.

Calvin cycle/Pentose phosphate pathway
- (R)-S-Lactoylglutathione <=> Reduced glutathione + Methylglyoxal in the cytosol. Glyoxalase I; Ni-dependent (EC 4.4.1.5), encoded by NODE_11_length_164100_cov_122_227035_108.

Carbohydrate Metabolism
- Alpha D-glucose <=> D-Glucose in the cytosol. Aldose 1-epimerase (EC 5.1.3.3), encoded by NODE_43_length_44251_cov_102_659528_26.

Phenylacetyl-CoA pathway
- (3S)-3-Hydroxyadipyl-CoA => Hydrogen + 3-Oxoadipyl-CoA in the cytosol. 3-hydroxyadipyl-CoA dehydrogenase, encoded by NODE_5_length_315243_cov_102_886720_129.

Tyrosine metabolism
- 2-Hydroxyhepta-2-4-dienedioate <=> 2-Oxohept-3-ene-1,7-dioate in the cytosol. 2-hydroxyhepta-2,4-diene-1,7-dioate isomerase, encoded by NODE_4_length_342622_cov_117_490184_70 or NODE_5_length_315243_cov_102_886720_121.
- 2-Oxohept-3-ene-1,7-dioate + H2O => 2,4-Dihydroxyhept-2-enedioate in the cytosol. 2-oxo-hept-3-ene-1,7-dioate hydratase (EC 4.2.1.-), encoded by NODE_4_length_342622_cov_117_490184_71.

Terpenoid backbone biosynthesis
- Hydroxymethylglutaryl CoA => Acetoacetate + Acetyl-CoA in the cytosol. Hydroxymethylglutaryl-CoA lyase (EC 4.1.3.4), encoded by NODE_10_length_184505_cov_114_591526_74.

Sulfite metabolism
- Mercaptopyruvate + Sulfite => Pyruvate + Thiosulfate in the cytosol. 3-Mercaptopyruvate:Cyanide Sulfurtransferase, no gene assigned.

Citrate cycle (TCA cycle)
- Isocitrate + NAD+ <=> 2-Oxoglutarate + CO2 + NADH in the cytosol. Isocitrate dehydrogenase (NAD) (EC 1.1.1.286, 1.1.1.41), encoded by NODE_37_length_49265_cov_120_659145_35.

Fatty acid elongation
- Acetyl-CoA + 20 H+ + 7 Malonyl CoA + 14 NADPH => 7 CO2 + 8 CoA + 6 H2O + Hexadecanoate (n-C16:0) + 14 NADP+ in the cytosol. B-ketoacyl synthetase (palmitate, n-C16:0) (EC 2.3.1.41, 2.3.1.85), encoded by (NODE_19_length_99985_cov_110_728110_72 and NODE_19_length_99985_cov_110_728110_75 and NODE_7_length_273021_cov_101_809884_243) or (NODE_18_length_100081_cov_128_266959_39 and NODE_19_length_99985_cov_110_728110_72 and NODE_19_length_99985_cov_110_728110_75 and NODE_7_length_273021_cov_101_809884_243).

Channel-type facilitator
- H+ [extracellular space] + Potassium [cytosol] => H+ [cytosol] + Potassium [extracellular space]. Potassium transport out via proton antiport, encoded by NODE_8_length_198552_cov_127_320247_65 or NODE_8_length_198552_cov_127_320247_68.

Cofactor and Prosthetic Group Biosynthesis, Terpenoid backbone biosynthesis
- 2-C-methyl-D-erythritol 4-phosphate + CTP + H+ => 4-(cytidine 5'-diphospho)-2-C-methyl-D-erythritol + Diphosphate in the cytosol. 2-C-methyl-D-erythritol 4-phosphate cytidylyltransferase, no gene assigned.

Cysteine and methionine metabolism
- L-Methionine <=> D-Methionine in the cytosol. METRR, no gene assigned.

Inositol phosphate metabolism
- D-Glucose 6-phosphate => 1D-myo-Inositol 1-phosphate in the cytosol. Myo Inositol 1 phosphate synthase (EC 5.5.1.4), no gene assigned.

NAD Metabolism
- ATP + Deamino-NAD+ + L-Glutamine + H2O => AMP + L-Glutamate + H+ + NAD+ + Diphosphate in the cytosol. Nicotinate-mononucleotide adenylyltransferase (EC 6.3.5.1), encoded by NODE_1_length_613328_cov_128_653889_452 or NODE_23_length_92944_cov_123_342199_57.
- Phosphate + N Ribosylnicotinamide <=> H+ + Nicotinamide + Alpha-D-Ribose 1-phosphate in the cytosol. Purine nucleoside phosphorylase (EC 2.4.2.1), encoded by NODE_20_length_97922_cov_124_832582_52.

Other
- H+ + Ammonia <=> Ammonium in the cytosol. Ammomnium proton dissociation, spontaneous (no gene).

Cofactor and Prosthetic Group Metabolism
- H2O + NMN => Phosphate + N Ribosylnicotinamide in the cytosol. Nicotinamide ribonucleotide phosphohydrolase, no gene assigned.
- Hydrogen peroxide + Reduced thioredoxin => 2 H2O + Oxidized thioredoxin in the cytosol. Hydrogen peroxide reductase (thioredoxin) (EC 1.11.1.15, 1.11.1.16), encoded by NODE_19_length_99985_cov_110_728110_10 or (NODE_19_length_99985_cov_110_728110_10 and NODE_29_length_77299_cov_132_104802_65) or (NODE_19_length_99985_cov_110_728110_10 and NODE_6_length_295548_cov_129_098108_286).

Biomass and maintenance functions
- ATP + H2O => ADP + H+ + Phosphate in the cytosol. Nucleoside-triphosphatase (ATP) (EC 3.6.1.15, 3.6.1.3, 3.6.1.5, 3.6.1.8, 3.6.3.1, 3.6.3.10, 3.6.3.11, 3.6.3.12, 3.6.3.14, 3.6.3.15, 3.6.3.16, 3.6.3.17, 3.6.3.18, 3.6.3.19, 3.6.3.2, 3.6.3.20, 3.6.3.21, 3.6.3.22, 3.6.3.23, 3.6.3.24, 3.6.3.25, 3.6.3.26, 3.6.3.27, 3.6.3.28, 3.6.3.29, 3.6.3.3, 3.6.3.30, 3.6.3.31, 3.6.3.32, 3.6.3.33, 3.6.3.34, 3.6.3.35, 3.6.3.36, 3.6.3.37, 3.6.3.38, 3.6.3.39, 3.6.3.4, 3.6.3.40, 3.6.3.41, 3.6.3.42, 3.6.3.43, 3.6.3.44, 3.6.3.46, 3.6.3.47, 3.6.3.48, 3.6.3.49, 3.6.3.5, 3.6.3.50, 3.6.3.51, 3.6.3.52, 3.6.3.53, 3.6.3.54, 3.6.3.6, 3.6.3.7, 3.6.3.8, 3.6.3.9, 3.6.4.1, 3.6.4.10, 3.6.4.11, 3.6.4.12, 3.6.4.13, 3.6.4.2, 3.6.4.3, 3.6.4.4, 3.6.4.5, 3.6.4.6, 3.6.4.7, 3.6.4.8, 3.6.4.9), encoded by NODE_8_length_198552_cov_127_320247_154.
- ATP + H2O => ADP + H+ + Phosphate in the cytosol. ATP maintenance requirement (EC 3.6.1.15, 3.6.1.3, 3.6.1.5), no gene assigned.

Glutathione metabolism
- 5-Oxoproline + ATP + 2 H2O => ADP + L-Glutamate + H+ + Phosphate in the cytosol. 5-Oxoproline amidohydrolase (ATP-hydrolysing) (ir) (EC 3.5.2.9), encoded by NODE_30_length_73272_cov_124_262081_2.

Aromatic Acid Breakdown
- 5-Carboxy-2-oxohept-3-enedioate + H+ => 2-Hydroxyhepta-2-4-dienedioate + CO2 in the cytosol. OPET decarboxylase, encoded by NODE_5_length_315243_cov_102_886720_121.

Photorespiration/Glyoxylate Degredation
- H+ + Oxalate => CO2 + Formate in the cytosol. Oxalate decarboxylase (EC 4.1.1.2), encoded by NODE_7_length_273021_cov_101_809884_38.

Vitamin B6 metabolism
- 2-Oxoglutarate + Pyridoxamine 5'-phosphate => D-Glutamate + Pyridoxal 5'-phosphate in the cytosol. P52O, no gene assigned.

Propanoate metabolism
- ATP + Bicarbonate + Propanoyl-CoA => ADP + H+ + (S)-Methylmalonyl-CoA + Phosphate in the cytosol. Propionyl-CoA carboxylase (EC 6.4.1.3), encoded by NODE_3_length_344216_cov_124_715987_291.

Translation
- Alpha-D-Ribose 5-phosphate + Uracil => H2O + Pseudouridine 5 phosphate in the cytosol. Pseudouridylate synthase, encoded by NODE_1_length_613328_cov_128_653889_488.

Phenylalanine, tyrosine and tryptophan biosynthesis
- NADP+ + Quinate <=> 3-Dehydroquinate + H+ + NADPH in the cytosol. Quinate dehydrogenase  NADP, no gene assigned.

Raffinose Metabolism
- H2O + Raffinose => D-Fructose + Melibiose in the cytosol. Raffinose hydrolyzing enzyme (EC 3.2.1.26), no gene assigned.

Glycogen and sucrose metabolism
- H2O + Sucrose 6-phosphate => Phosphate + Sucrose in the cytosol. Sucrose-phosphate phosphatase (EC 3.1.3.24), no gene assigned.

Oxidoreduction of electron transfer metabolites
- H+ + NADPH + Succinyl-CoA <=> CoA + NADP+ + Succinic semialdehyde in the cytosol. Succinyl-coA reductase (NADPH) (EC 1.2.1.76), encoded by NODE_52_length_34952_cov_104_655369_6.

Thiamine metabolism
- H2O + Thiamin => 4-Amino-5-hydroxymethyl-2-methylpyrimidine + 4-Methyl-5-(2-hydroxyethyl)-thiazole + H+ in the cytosol. Thiaminase (EC 3.5.99.2), encoded by NODE_1_length_613328_cov_128_653889_198 or NODE_41_length_45210_cov_108_897791_22.

Tryptophan metabolism
- 2-Oxoglutarate + L-Tryptophan <=> L-Glutamate + Indolepyruvate in the cytosol. Tryptophan transaminase (EC 2.6.1.27), encoded by NODE_26_length_79457_cov_129_393638_33 or NODE_2_length_364811_cov_120_448743_81 or NODE_7_length_273021_cov_101_809884_224.

Aminosugar metabolism
- H2O + UDP-N-acetyl-D-glucosamine <=> N-Acetyl-D-mannosamine + H+ + UDP in the cytosol. UDP-N-acetyl-D-glucosamine 2-epimerase (Hydrolysis) (EC 3.2.1.183, 5.1.3.14, 5.1.3.7), encoded by NODE_50_length_35252_cov_132_064733_6.

UREA CYCLE
- H2O + 2 H+ + Urea => CO2 + 2 Ammonium in the cytosol. Urease (EC 3.5.1.5), encoded by NODE_11_length_164100_cov_122_227035_115 or (NODE_11_length_164100_cov_122_227035_113 and NODE_11_length_164100_cov_122_227035_122).